One subsystem of m9-EX_fer_e:2.91Context_Model (extrevaro/e-merlin), a genome-scale metabolic model of Pseudomonas putida KT2440: 6 reactions and 4 genes.
The model file names no subsystems; reactions are grouped by the subsystem or pathway that their identifiers have in BiGG, VMH, KEGG or MetaCyc, so a group may be only a fragment of its pathway.

- Peptide pqqA from Pseudomonas putida MWTKPAYTDLRIGFEVTMYFANR -> 2 H+ + Peptide pqqA from pseudomonas cycled in the cytosol. Peptide pqqA ligase  glutamate tyrosine ligase, encoded by PP_0376 and PP_0380.
- 4 H2O + Peptide pqqA from pseudomonas cycled -> 2 amino 4 5 2 amino 2 carboxylatoethyl 2 hydroxyphenylpentanedioate + Tripeptide derivated from pqq biosynthesis in the cytosol. PqqF endopeptidase, encoded by PP_0381.
- 2 amino 4 5 2 amino 2 carboxylatoethyl 2 hydroxyphenylpentanedioate <-> 2 amino 4 3 2 amino 2 carboxylatoethyl 6 oxocyclohexa 1 4 dien 1 ylpentanedioate in the cytosol. Pyrroloquinolone quinone biosynthesis  3pqq, no gene assigned.
- 2 amino 4 3 2 amino 2 carboxylatoethyl 6 oxocyclohexa 1 4 dien 1 ylpentanedioate <-> 6 2 amino 2 carboxylatoethyl 1 2 3 4 tetrahydroquinoline 2 4 dicarboxylate + H2O in the cytosol. Pyrroloquinoline quinone biosynthesis  2pqq, no gene assigned.
- 6 2 amino 2 carboxylatoethyl 1 2 3 4 tetrahydroquinoline 2 4 dicarboxylate + O2 <-> 6 2 amino 2 carboxylatoethyl 7 hydroxy 8 oxo 1 2 3 4 7 8 hexahydroquinoline 2 4 dicarboxylate in the cytosol. Pyrroloquinoline quinone biosynthesis  1pqq, no gene assigned.
- 6 2 amino 2 carboxylatoethyl 7 hydroxy 8 oxo 1 2 3 4 7 8 hexahydroquinoline 2 4 dicarboxylate + 3 O2 <-> 2 Hydrogen peroxide + 2 H2O + Reduced pyrroloquinoline-quinone in the cytosol. Pyrroloquinoline quinone synthase, encoded by PP_0378.

Genes: PP_0376, PP_0380, PP_0381, PP_0378

Subsystem: Cofactor and Prosthetic Group Biosynthesis,  Pyrroloquinoline quinone biosynthesis